mmc11 (pvilaca/metabolicmodels): Lipopolysaccharide Biosynthesis
Organism: an organism or community that the file does not name
6 reactions and 11 genes.

1. waaM1
   KDO(2)-lipidIV(A) + 1.5 hydroxytridecanoyl-[acyl-carrier protein] -> KDO(2)-lipid-IV(A)-laurate(Ecoli)  (cytoplasm)
   Genes: xccb100_0858

2. waaN
   KDO(2)-lipid-IV(A)-laurate(Ecoli) + 1.5 hydroxyundecanoyl-[acyl-carrier protein] -> KDO(2)-lipid(A)  (cytoplasm)
   Genes: xccb100_0744

3. waaEFP, EC 2.4.1.-
   UDPglucose + 2 UDP-D-galacturonate + 3 GDP-D-mannose + ATP + KDO(2)-lipid(A) -> (O-antigen)core-oligosaccharide-lipid A + 3 UDP + 3 GDP + ADP  (cytoplasm)
   Genes: (xccb100_3925) and (xccb100_3367) and (xccb100_3366)

4. waaL
   (O-antigen)core-oligosaccharide-lipid A + (O-antigen)-undecaprenyl diphosphate -> lipopolysaccharide (Ecoli) + Undecaprenyl diphosphate  (cytoplasm)
   Genes: xccb100_0857

5. wxc
   Undecaprenyl diphosphate + dTDP-4-N-acetyl-fucosamine + 2 dTDP-L-rhamnose -> (O-antigen)-undecaprenyl diphosphate  (cytoplasm)
   Genes: (xccb100_3751) and (xccb100_3748) and (xccb100_3747) and (xccb100_3746)

6. uppP, EC 3.6.1.27
   Undecaprenyl diphosphate [cytoplasm] + H2O [extra_organism] -> Undecaprenyl phosphate [cytoplasm] + p [cytoplasm] + H [cytoplasm]
   Genes: xccb100_0204